Alanine and aspartate metabolism in Helicobacter pylori R038b
Subsystem of AGORA2 Helicobacter pylori R038b, a genome-scale metabolic model of Helicobacter pylori R038b, version 2.01. It holds 9 reactions and 9 genes.
Reactions are grouped by the subsystem they have in other AGORA2 strains.

1. L-alanine dehydrogenase, EC 1.4.1.1
   L-alanine + H2O + NAD+ → H+ + NADH + Ammonium + Pyruvate  (cytoplasm)
   Genes: 1145115.3.2.peg

2. Alanine Racemase, EC 5.1.1.1
   L-alanine ⇌ D-alanine  (cytoplasm)
   Genes: 1145115.3.1075.peg

3. D-alanine--D-alanine ligase (EC 6.3.2.4)
   2 D-alanine + ATP → ADP + D-Alanyl-D-alanine + H+ + phosphate  (cytoplasm)

4. D-Amino acid dehydrogenase, EC 1.4.99.1
   D-alanine + FAD + H2O → FADH2 + Ammonium + Pyruvate  (cytoplasm)
   Genes: OUM_RS07740

5. Argininosuccinate Lyase, EC 4.3.2.1
   N(omega)-(L-Arginino)succinate ⇌ L-arginine + Fumarate  (cytoplasm)
   Genes: 1145115.3.556_25.peg

6. L Aspartate ammonia ligase ADP forming, irreversible
   L-aspartate + ATP + Ammonium → ADP + L-asparagine + H+ + phosphate  (cytoplasm)
   Genes: WP_001197193.1

7. L-Asparagine Amidohydrolase / Cyanoamino Acid Metabolism / Nitrogen Metabolism Ec:3.5.1.1 Ec:3.5.1.38
   L-asparagine + H2O → L-aspartate + Ammonium  (cytoplasm)
   Genes: 1145115.3.851_15.peg

8. L-aspartase, EC 4.3.1.1
   L-aspartate → Fumarate + Ammonium  (cytoplasm)
   Genes: WP_001217501.1 or OUM_RS06350

9. Aspartate Transaminase, EC 2.6.1.1
   2-Oxoglutarate + L-aspartate ⇌ L-glutamate + Oxaloacetate  (cytoplasm)
   Genes: 1145115.3.803.peg

Genes: 1145115.3.2.peg, 1145115.3.1075.peg, 1145115.3.556_25.peg, WP_001197193.1, WP_001217501.1, OUM_RS06350, 1145115.3.803.peg, OUM_RS07740, 1145115.3.851_15.peg